Glycerophospholipid metabolism in Methanocorpusculum labreanum (strain ATCC 43576 / DSM 4855 / Z)
Subsystem of Path2Models BMID000000140416, a genome-scale metabolic model of Methanocorpusculum labreanum (strain ATCC 43576 / DSM 4855 / Z). It holds 7 reactions and 6 genes.
The model assigns no subsystems; reactions are grouped by the KEGG pathway of their KEGG reaction, so a group may be only a fragment of its pathway. Arrows are two-way because the pipeline did not curate directions.

reaction | equation | compartment | EC | gene rule | PMID
MNXR1099_i: CDP-diacylglycerol:sn-glycerol-3-phosphate 3-phosphatidyltransferase | H(+) + CMP + 3-(3-sn-phosphatidyl)-sn-glycerol 1-phosphate <-> a CDP-diacylglycerol + sn-glycerol 3-phosphate(2-) | intracellular | 2.7.8.5 | MLAB_RS05945 | -
MNXR59314_i: CDP-diacylglycerol:phosphatidylglycerol 3-phosphatidyltransferase | H(+) + CMP + a cardiolipin <-> a CDP-diacylglycerol + sn-glycerol 3-phosphate(2-) | intracellular | 2.7.8.-, 2.7.8.5 | cls | -
MNXR56282_i: R07390 | alditol + a cardiolipin <-> 2 sn-glycerol 3-phosphate(2-) | intracellular | 2.7.8.- | cls or MetaCyc_GH7C_1651_MONOMER | -
MNXR6571_i: sn-Glycerol-1-phosphate:NADP 2-oxidoreductase | H(+) + NADPH + glycerone phosphate <-> sn-glycerol 1-phosphate(2-) + NADP(+) | intracellular | 1.1.1.261 | MetaCyc_GH7C_1357_MONOMER | -
MNXR57044_i: Geranylgeranyl diphosphate:sn-glyceryl phosphate geranylgeranyltransferase | diphosphate(3-) + sn-3-O-(geranylgeranyl)glycerol 1-phosphate(2-) <-> sn-glycerol 1-phosphate(2-) + Geranylgeranyl diphosphate | intracellular | 2.5.1.41 | MetaCyc_GH7C_1175_MONOMER | -
MNXR57045_i: Geranylgeranyl diphosphate:sn-3-O-(geranylgeranyl)glycerol 1-phosphate geranylgeranyltransferase | Geranylgeranyl diphosphate + sn-3-O-(geranylgeranyl)glycerol 1-phosphate(2-) <-> diphosphate(3-) + 2,3-bis-O-(geranylgeranyl)glycerol 1-phosphate(2-) | intracellular | 2.5.1.42 | MetaCyc_GH7C_820_MONOMER | -
MNXR1091_i: CTP:2,3-bis-O-(geranylgeranyl)-sn-glycerol-1-phosphate cytidylyltransferase | H(+) + diphosphate(3-) + CDP-2,3-bis-O-(geranylgeranyl)-sn-glycerol <-> H(+) + 2,3-bis-O-(geranylgeranyl)glycerol 1-phosphate(2-) + CTP(3-) | intracellular | 2.7.7.67 | - | -